# Cardiolipin Biosynthesis CL(17:0/19:0/17:0/19:0) (SMP0668754)

Organism: Escherichia coli (strain SMS-3-5 / SECEC)
Category: Metabolite Pathway / Metabolic
Propagated by homology from SMP0631137

## Description
Phospholipids are membrane components in E. coli. The major phospholipids of E. coli are phosphatidylethanolamine, phosphatidylglycerol, and cardiolipin. All phospholipids contain sn-glycerol-3-phosphate esterified with fatty acids at the sn-1 and sn-2 positions. The reaction starts from a glycerone phosphate (dihydroxyacetone phosphate) produced in glycolysis. The glycerone phosphate is transformed into an sn-glycerol 3-phosphate (glycerol 3 phosphate) by NADPH-driven glycerol-3-phosphate dehydrogenase. sn-Glycerol 3-phosphate is transformed to a 1-acyl-sn-glycerol 3-phosphate (lysophosphatidic acid). This can be achieved by an sn-glycerol-3-phosphate acyltransferase that interacts either with a long-chain acyl-CoA or with an acyl-[acp]. The 1-acyl-sn-glycerol 3-phosphate is transformed into a 1,2-diacyl-sn-glycerol 3-phosphate (phosphatidic acid) through a 1-acylglycerol-3-phosphate O-acyltransferase. This compound is then converted into a CPD-diacylglycerol through a CTP phosphatidate cytididyltransferase. CPD-diacylglycerol can be transformed either into an L-1-phosphatidylserine or an L-1-phosphatidylglycerol-phosphate through a phosphatidylserine synthase or a phosphatidylglycerophosphate synthase, respectively. The L-1-phosphatidylserine transforms into L-1-phosphatidylethanolamine through a phosphatidylserine decarboxylase. On the other hand, L-1-phosphatidylglycerol-phosphate gets transformed into an L-1-phosphatidyl-glycerol through a phosphatidylglycerophosphatase. These 2 products combine to produce a cardiolipin and an ethanolamine. The L-1 phosphatidyl-glycerol can also interact with cardiolipin synthase resulting in a glycerol and a cardiolipin.

## References
PMID 18708504